methylerythritol phosphate pathway I in an organism or community that the file does not name
Subsystem of Generated from BioCyc Pathway/Genome Database (SystemsBioinformatics/pub-data), a genome-scale metabolic model of an organism or community that the file does not name. It holds 5 reactions and 4 genes.
The model file names no subsystems; reactions are grouped by the subsystem or pathway that their identifiers have in BiGG, VMH, KEGG or MetaCyc, so a group may be only a fragment of its pathway.

reaction | equation | compartment | EC | gene rule | PMID
1-Deoxy-D-xylulose-5-phosphate isomeroreductase | 2-C-methyl-D-erythritol 4-phosphate + NADP+ <-> 1-deoxy-D-xylulose 5-phosphate + NADPH + H+ | CCO-CYTOSOL | 1.1.1.267 | BP1425 | -
1-Deoxy-D-xylulose-5-phosphate pyruvate-lyase (carboxylating) | D-glyceraldehyde 3-phosphate + pyruvate + H+ <-> 1-deoxy-D-xylulose 5-phosphate + CO2 | CCO-CYTOSOL | 2.2.1.7 | BP2798 | -
isopentenyl-diphosphate:NAD(P)+ oxidoreductase | isopentenyl diphosphate + 2 an oxidized ferredoxin [iron-sulfur] cluster + H2O <-> (E)-4-hydroxy-3-methylbut-2-en-1-yl diphosphate + 2 a reduced ferredoxin [iron-sulfur] cluster + 2 H+ | CCO-CYTOSOL | 1.17.7.4 | BP1237 | -
dimethyallyl diphosphate:NADP+ oxidoreductase | dimethylallyl diphosphate + 2 an oxidized ferredoxin [iron-sulfur] cluster + H2O <-> (E)-4-hydroxy-3-methylbut-2-en-1-yl diphosphate + 2 a reduced ferredoxin [iron-sulfur] cluster + 2 H+ | CCO-CYTOSOL | 1.17.7.4 | BP1237 | -
2-Phospho-4-(cytidine 5'-diphospho)-2-C-methyl-D-erythritol | 2-phospho-4-(cytidine 5'-diphospho)-2-C-methyl-D-erythritol <-> 2-C-methyl-D-erythritol-2,4-cyclodiphosphate + CMP | CCO-CYTOSOL | 4.6.1.12 | BP0866 | -

Genes: BP1425, BP1237, BP0866, BP2798